One subsystem of Path2Models BMID000000141842, a genome-scale metabolic model of Alkaliphilus metalliredigens (strain QYMF): 4 reactions and 12 genes.
The model assigns no subsystems; reactions are grouped by the KEGG pathway of their KEGG reaction, so a group may be only a fragment of its pathway. Arrows are two-way because the pipeline did not curate directions.

- H2O + NAD(+) + L-glutamate <-> H(+) + NADH(2-) + NH4(+) + 2-oxoglutarate in the intracellular. L-glutamate:NAD+ oxidoreductase (deaminating) (EC 1.4.1.2, 1.4.1.3, 1.4.1.4), encoded by Amet_0815 or Amet_0504 or Amet_0679 or Amet_2618 or Amet_2653 or MetaCyc_GI5P_832_MONOMER.
- taurine + (5-L-Glutamyl)-peptide <-> a peptide + 5-Glutamyl-taurine in the intracellular. (5-L-glutamyl)-peptide:taurine 5-glutamyltransferase (EC 2.3.2.2), encoded by Amet_0676 or Amet_3745.
- acetyl phosphate(2-) + ADP <-> acetate + ATP in the intracellular. ATP:acetate phosphotransferase (EC 2.7.2.1, 2.7.2.15), encoded by Amet_2763 or MetaCyc_GI5P_2808_MONOMER.
- CoA + acetyl phosphate(2-) <-> acetyl-CoA(4-) + phosphate in the intracellular. acetyl-CoA:phosphate acetyltransferase (EC 2.3.1.8), encoded by MetaCyc_GI5P_4363_MONOMER or MetaCyc_GI5P_3877_MONOMER.

Subsystem: Taurine and hypotaurine metabolism